One subsystem of gapfilled_cpd00010_c0 (C-CoMP-STC/GEM-mit1002), a genome-scale metabolic model of an organism or community that the file does not name: 22 reactions and 14 genes.
The model file names no subsystems; reactions are grouped by the subsystem or pathway that their identifiers have in BiGG, VMH, KEGG or MetaCyc, so a group may be only a fragment of its pathway.

- ATP + D-Ribose => ADP + H+ + ribose-5-phosphate in the cytosol. ATP:D-ribose 5-phosphotransferase (EC 2.7.1.15), encoded by 2885.
- ribose-5-phosphate <=> D-Ribulose5-phosphate in the cytosol. D-ribose-5-phosphate aldose-ketose-isomerase (EC 5.3.1.6), encoded by 2889.
- D-Ribulose5-phosphate <=> D-Xylulose5-phosphate in the cytosol. D-Ribulose-5-phosphate 3-epimerase (EC 5.1.3.1), encoded by 425.
- Glyceraldehyde3-phosphate + Sedoheptulose7-phosphate <=> ribose-5-phosphate + D-Xylulose5-phosphate in the cytosol. Sedoheptulose-7-phosphate:D-glyceraldehyde-3-phosphate glycolaldehyde transferase (EC 2.2.1.1), encoded by 839.
- ATP + ribose-5-phosphate <=> AMP + H+ + PRPP in the cytosol. ATP:D-ribose-5-phosphate diphosphotransferase (EC 2.7.6.1), encoded by 1447 or 1448.
- Ribose 1-phosphate <=> ribose-5-phosphate in the cytosol. D-Ribose 1,5-phosphomutase (EC 5.4.2.2, 5.4.2.7), no gene assigned.
- alpha-D-Ribose 5-phosphate <=> D-Ribulose5-phosphate in the cytosol. D-ribose-5-phosphate aldose-ketose-isomerase (EC 5.3.1.6), no gene assigned.
- Formaldehyde + D-Ribulose5-phosphate <=> D-arabino-6-Phospho-hex-3-ulose in the cytosol. D-arabino-hex-3-ulose-6-phosphate formaldehyde-lyase (D-ribulose-5-phosphate-forming) (EC 4.1.2.43), no gene assigned.
- D-arabino-6-Phospho-hex-3-ulose <=> 6-O-phosphonato-beta-D-fructofuranose in the cytosol. D-arabino-hex-3-ulose-6-phosphate isomerase (EC 5.3.1.27), no gene assigned.
- Glyceraldehyde3-phosphate + Sedoheptulose7-phosphate <=> D-Erythrose4-phosphate + 6-O-phosphonato-beta-D-fructofuranose in the cytosol. TRANSALDOL-RXN (EC 2.2.1.2), no gene assigned.
- Glyceraldehyde3-phosphate + Sedoheptulose7-phosphate <=> D-fructose-6-phosphate + D-Erythrose4-phosphate in the cytosol. sedoheptulose-7-phosphate:D-glyceraldehyde-3-phosphate glyceronetransferase (EC 2.2.1.2), encoded by 2976.
- ADP + H+ + deoxyribose-5-phosphate <=> ATP + Thyminose in the cytosol. Deoxyribokinase (EC 2.7.1.15), encoded by 2885.
- NADP + beta-D-Glucose 6-phosphate <=> NADPH + H+ + 6-phospho-D-glucono-1-5-lactone in the cytosol. beta-D-Glucose-6-phosphate:NADP+ 1-oxoreductase (EC 1.1.1.49), no gene assigned.
- H2O + 6-phospho-D-glucono-1-5-lactone => H+ + 6-Phospho-D-gluconate in the cytosol. 6-Phospho-D-glucono-1,5-lactone lactonohydrolase (EC 3.1.1.31), encoded by 2323.
- 6-Phospho-D-gluconate => H2O + 2-Keto-3-deoxy-6-phosphogluconate in the cytosol. 6-Phospho-D-gluconate hydro-lyase(2-dehydro-3-deoxy-6-phospho-D-gluconate-forming) (EC 4.2.1.12), encoded by 2322.
- 2-Keto-3-deoxy-6-phosphogluconate <=> Pyruvate + Glyceraldehyde3-phosphate in the cytosol. 2-dehydro-3-deoxy-D-gluconate-6-phosphate D-glyceraldehyde-3-phosphate-lyase (EC 4.1.2.-, 4.1.2.14), encoded by 2320 or 2349.
- NADP + 6-Phospho-D-gluconate => NADPH + CO2 + D-Ribulose5-phosphate in the cytosol. 6-Phospho-D-gluconate:NADP+ 2-oxidoreductase (decarboxylating) (EC 1.1.1.351, 1.1.1.44), encoded by 2314.
- 6-Phospho-D-gluconate => H2O + 2-Dehydro-3-deoxy-D-galactonate 6-phosphate in the cytosol. 6-Phospho-D-gluconate hydro-lyase(2-dehydro-3-deoxy-6-phospho-D-gluconate-forming) (EC 4.2.1.12), encoded by 2322.
- ATP + GLCN <=> ADP + H+ + 6-Phospho-D-gluconate in the cytosol. ATP:D-Gluconate 6-phosphotransferase (EC 2.7.1.12), no gene assigned.
- GLCN => H2O + 2-keto-3-deoxygluconate in the cytosol. D-gluconate hydro-lyase (2-dehydro-3-deoxy-D-gluconate-forming) (EC 4.2.1.140, 4.2.1.39), no gene assigned.
- ATP + 2-keto-3-deoxygluconate => ADP + H+ + 2-Keto-3-deoxy-6-phosphogluconate in the cytosol. ATP:2-dehydro-3-deoxy-D-gluconate 6-phosphotransferase (EC 2.7.1.178, 2.7.1.45), encoded by 3194 or 2350.
- ATP + alpha-D-Ribose 5-phosphate => AMP + H+ + PRPP in the cytosol. ATP:D-ribose-5-phosphate diphosphotransferase (EC 2.7.6.1), no gene assigned.

Genes: 2320, 2349, 2889, 2885, 2322, 3194, 2350, 425, 2323, 2976, 1447, 1448, 2314, 839

Subsystem: Pentose phosphate pathway